A KEGG organism pathway
Organism: Lactococcus lactis subsp. cremoris SK11 (Prokaryotes > Bacteria > Bacilli > Lactococcus)
Genes are placed on KEGG's reference pathway by orthology. The organism may not use every step.

Reaction sequence 1 (genes listed for only part of it):
1. Pantothenate => D-4'-Phosphopantothenate. ATP + Pantothenate <=> ADP + D-4'-Phosphopantothenate (R03018, EC 2.7.1.33). Catalysed by type I pantothenate kinase: LACR_1533.
2. D-4'-Phosphopantothenate => (R)-4'-Phosphopantothenoyl-L-cysteine. CTP + D-4'-Phosphopantothenate + L-Cysteine <=> CMP + Diphosphate + (R)-4'-Phosphopantothenoyl-L-cysteine (R04231, EC 6.3.2.5). Catalysed by phosphopantothenate---cysteine ligase (CTP): LACR_0592.
3. (R)-4'-Phosphopantothenoyl-L-cysteine => Pantetheine 4'-phosphate. Reaction R03269. No gene is listed for this step.
4. Pantetheine 4'-phosphate <=> Dephospho-CoA. ATP + Pantetheine 4'-phosphate <=> Diphosphate + Dephospho-CoA (R03035, EC 2.7.7.3). Catalysed by pantetheine-phosphate adenylyltransferase: LACR_2464.
5. Dephospho-CoA => CoA. ATP + Dephospho-CoA <=> ADP + CoA (R00130, EC 2.7.1.24). Catalysed by dephospho-CoA kinase: LACR_0692.

Further reactions:
- 2-Dehydropantoate <=> (R)-Pantoate. (R)-Pantoate + NADP+ <=> 2-Dehydropantoate + NADPH + H+ (R02472, EC 1.1.1.169). Catalysed by 2-dehydropantoate 2-reductase: LACR_1445.
- L-Valine <=> 3-Methyl-2-oxobutanoic acid. L-Valine + 2-Oxoglutarate <=> 3-Methyl-2-oxobutanoic acid + L-Glutamate (R01214, EC 2.6.1.42). Catalysed by branched-chain amino acid aminotransferase: LACR_1409.
- CoA + Apo-[acyl-carrier protein] => Acyl-carrier protein + Adenosine 3',5'-bisphosphate. CoA + Apo-[acyl-carrier protein] <=> Adenosine 3',5'-bisphosphate + Acyl-carrier protein (R01625, EC 2.7.8.7). Catalysed by holo-[acyl-carrier protein] synthase: LACR_0909.
- Pyruvate => (S)-2-Acetolactate. (S)-2-Acetolactate + CO2 <=> 2 Pyruvate (R00226, EC 2.2.1.6). Catalysed by acetolactate synthase I/II/III large subunit: LACR_1311, LACR_1349; acetolactate synthase I/III small subunit: LACR_1310.
- (S)-2-Acetolactate => (R)-2,3-Dihydroxy-3-methylbutanoate. (R)-2,3-Dihydroxy-3-methylbutanoate + NADP+ <=> (S)-2-Acetolactate + NADPH + H+ (R04439, EC 1.1.1.86). Catalysed by ketol-acid reductoisomerase: LACR_1309.
- (R)-2,3-Dihydroxy-3-methylbutanoate => 3-Methyl-2-oxobutanoic acid. (R)-2,3-Dihydroxy-3-methylbutanoate <=> 3-Methyl-2-oxobutanoic acid + H2O (R04441, EC 4.2.1.9). Catalysed by dihydroxy-acid dehydratase: LACR_1312.
- Pantetheine => Pantetheine 4'-phosphate. ATP + Pantetheine <=> ADP + Pantetheine 4'-phosphate (R02971, EC 2.7.1.33). Catalysed by type I pantothenate kinase: LACR_1533.
- N-((R)-Pantothenoyl)-L-cysteine => (R)-4'-Phosphopantothenoyl-L-cysteine. ATP + N-((R)-Pantothenoyl)-L-cysteine <=> ADP + (R)-4'-Phosphopantothenoyl-L-cysteine (R04391, EC 2.7.1.33). Catalysed by type I pantothenate kinase: LACR_1533.

The pathway described above: Pantothenate and CoA biosynthesis - Lactococcus lactis subsp. cremoris SK11
KEGG pathway llc00770
Class: Metabolism > Metabolism of cofactors and vitamins

Modules complete in this genome:
- Valine/isoleucine biosynthesis, pyruvate => valine / 2-oxobutanoate => isoleucine (M00019)
